One subsystem of bin_48 (msysbio/microbetag), a genome-scale metabolic model of an organism or community that the file does not name: 72 reactions and 3 genes.
The model file names no subsystems; reactions are grouped by the subsystem or pathway that their identifiers have in BiGG, VMH, KEGG or MetaCyc, so a group may be only a fragment of its pathway.

reaction | equation | compartment | EC | gene rule | PMID
R 3 Hydroxyacid Acyl CoA Synthetase  C40 | ATP + (R)-3-Hydroxybutanoate + CoA → (R)-3-Hydroxybutyryl-CoA + AMP + Diphosphate | cytosol | - | SCN18_26_2_15_R4_B_scaffold_14_202898_204664__ | -
3 Hydroxy 4 Acetylthiobutanoyl CoA Hydrolase | 3 Hydroxy 4 acetylthiobutanyl CoA + H2O → 3 Hydroxy 4 acetylthiobutanoic acid + CoA + H+ | cytosol | - | SCN18_26_2_15_R4_B_scaffold_42_201769_202635__ | -
3R  3 Hydroxyacyl CoANADP oxidoreductase | 3-Oxodecanoyl-CoA + H+ + NADPH ⇌ (R)-Hydroxydecanoyl-CoA + NADP+ | cytosol | 1.1.1.36 | SCN18_26_2_15_R4_B_scaffold_397_37207_37959__ | -
R hydroxy acyl CoA thioesterase  C100 | (R)-Hydroxydecanoyl-CoA + H2O → 3 hydroxydecanoic acid + CoA + H+ | cytosol | - | SCN18_26_2_15_R4_B_scaffold_42_201769_202635__ | -
R 3 Hydroxyacid Acyl CoA Synthetase  C100 | 3 hydroxydecanoic acid + ATP + CoA → (R)-Hydroxydecanoyl-CoA + AMP + Diphosphate | cytosol | - | SCN18_26_2_15_R4_B_scaffold_14_202898_204664__ | -
3R  3 Hydroxyacyl CoANADP oxidoreductase | 3 oxo 4Z decenoyl CoA + H+ + NADPH ⇌ 3 Hydroxy 4Z decenoyl CoA + NADP+ | cytosol | - | SCN18_26_2_15_R4_B_scaffold_397_37207_37959__ | -
3 hydroxyacyl Coa dehydratase   R  3 hydroxy  4Z  decenyl CoA | 3 Hydroxy 4Z decenoyl CoA ⇌ 2 trans 4 cis decadienoyl CoA + H2O | cytosol | - | - | -
R hydroxy phenyl acyl CoA thioesterase  C101 | 3 Hydroxy 4Z decenoyl CoA + H2O → 3 Hydroxy 4Z decenic acid + CoA + H+ | cytosol | - | SCN18_26_2_15_R4_B_scaffold_42_201769_202635__ | -
R 3 Hydroxyacid Acyl CoA Synthetase  C101 | 3 Hydroxy 4Z decenic acid + ATP + CoA → 3 Hydroxy 4Z decenoyl CoA + AMP + Diphosphate | cytosol | - | SCN18_26_2_15_R4_B_scaffold_14_202898_204664__ | -
R  Hydroxyacyl CoANADP oxidoreductase | 3-Oxododecanoyl-CoA + H+ + NADPH ⇌ (R)-3-Hydroxydodecanoyl-CoA + NADP+ | cytosol | - | SCN18_26_2_15_R4_B_scaffold_397_37207_37959__ | -
R hydroxy acyl CoA thioesterase  C120 | (R)-3-Hydroxydodecanoyl-CoA + H2O → 3 Hydroxydodecanoic acid + CoA + H+ | cytosol | - | SCN18_26_2_15_R4_B_scaffold_42_201769_202635__ | -
R 3 Hydroxyacid Acyl CoA Synthetase  C120 | 3 Hydroxydodecanoic acid + ATP + CoA → (R)-3-Hydroxydodecanoyl-CoA + AMP + Diphosphate | cytosol | - | SCN18_26_2_15_R4_B_scaffold_14_202898_204664__ | -
R  Hydroxyacyl CoANADP oxidoreductase | 3 oxo 5Z dodedecenyl CoA + H+ + NADPH ⇌ (R)-Hydroxydodecanoyl-5-en-CoA + NADP+ | cytosol | - | SCN18_26_2_15_R4_B_scaffold_397_37207_37959__ | -
R hydroxy acyl CoA thioesterase  C121 | (R)-Hydroxydodecanoyl-5-en-CoA + H2O → 3 Hydroxydodecanoic 5 en acid + CoA + H+ | cytosol | - | SCN18_26_2_15_R4_B_scaffold_42_201769_202635__ | -
R 3 Hydroxyacid Acyl CoA Synthetase  C121 | 3 Hydroxydodecanoic 5 en acid + ATP + CoA → (R)-Hydroxydodecanoyl-5-en-CoA + AMP + Diphosphate | cytosol | - | SCN18_26_2_15_R4_B_scaffold_14_202898_204664__ | -
R  Hydroxyacyl CoANADP oxidoreductase | 3 oxo 6Z dodedecenyl CoA + H+ + NADPH ⇌ 3 hydroxy 6Z dodedecenyl CoA + NADP+ | cytosol | - | SCN18_26_2_15_R4_B_scaffold_397_37207_37959__ | -
R hydroxy acyl CoA thioesterase  C121d6 | 3 hydroxy 6Z dodedecenyl CoA + H2O → 3 Hydroxydodecanoic 6 en acid + CoA + H+ | cytosol | - | SCN18_26_2_15_R4_B_scaffold_42_201769_202635__ | -
R 3 Hydroxyacid Acyl CoA Synthetase  C121d6 | 3 Hydroxydodecanoic 6 en acid + ATP + CoA → 3 hydroxy 6Z dodedecenyl CoA + AMP + Diphosphate | cytosol | - | SCN18_26_2_15_R4_B_scaffold_14_202898_204664__ | -
3R  3 Hydroxyacyl CoANADP oxidoreductase | 3-Oxotetradecanoyl-CoA + H+ + NADPH ⇌ (R)-3-hydroxytetradecanoyl-coa + NADP+ | cytosol | 1.1.1.36 | SCN18_26_2_15_R4_B_scaffold_397_37207_37959__ | -
R hydroxy acyl CoA thioesterase  C140 | (R)-3-hydroxytetradecanoyl-coa + H2O → 3 Hydroxytetradecanoic acid + CoA + H+ | cytosol | - | SCN18_26_2_15_R4_B_scaffold_42_201769_202635__ | -
R 3 Hydroxyacid Acyl CoA Synthetase  C140 | 3 Hydroxytetradecanoic acid + ATP + CoA → (R)-3-hydroxytetradecanoyl-coa + AMP + Diphosphate | cytosol | - | SCN18_26_2_15_R4_B_scaffold_14_202898_204664__ | -
R  Hydroxyacyl CoANADP oxidoreductase | 3 oxo 5Z tetradecenyl CoA + H+ + NADPH ⇌ 3 hydroxy 5Z tetradecenyl CoA + NADP+ | cytosol | - | SCN18_26_2_15_R4_B_scaffold_397_37207_37959__ | -
R hydroxy acyl CoA thioesterase  C141 | 3 hydroxy 5Z tetradecenyl CoA + H2O → 3 hydroxy 5Z tetradecenic acid + CoA + H+ | cytosol | - | SCN18_26_2_15_R4_B_scaffold_42_201769_202635__ | -
R 3 Hydroxyacid Acyl CoA Synthetase  C141 | 3 hydroxy 5Z tetradecenic acid + ATP + CoA → 3 hydroxy 5Z tetradecenyl CoA + AMP + Diphosphate | cytosol | - | SCN18_26_2_15_R4_B_scaffold_14_202898_204664__ | -
R  Hydroxyacyl CoANADP oxidoreductase | 3 oxo 7Z tetradecenyl CoA + H+ + NADPH ⇌ (R)-3-hydroxy-cis-myristol-7-eoyl-CoA + NADP+ | cytosol | - | SCN18_26_2_15_R4_B_scaffold_397_37207_37959__ | -
R hydroxy acyl CoA thioesterase  C141 | (R)-3-hydroxy-cis-myristol-7-eoyl-CoA + H2O → 3 hydroxy cis myristol 7 en + CoA + H+ | cytosol | - | SCN18_26_2_15_R4_B_scaffold_42_201769_202635__ | -
R 3 Hydroxyacid Acyl CoA Synthetase  C141 | 3 hydroxy cis myristol 7 en + ATP + CoA → (R)-3-hydroxy-cis-myristol-7-eoyl-CoA + AMP + Diphosphate | cytosol | - | SCN18_26_2_15_R4_B_scaffold_14_202898_204664__ | -
R  Hydroxyacyl CoANADP oxidoreductase | 3 oxo 5Z 8Z tetradec dienyl CoA + H+ + NADPH ⇌ 3 hydroxy 5Z 8Z tetradecedienyl CoA + NADP+ | cytosol | - | SCN18_26_2_15_R4_B_scaffold_397_37207_37959__ | -
R hydroxy acyl CoA thioesterase  C142 | 3 hydroxy 5Z 8Z tetradecedienyl CoA + H2O → 3 hydroxy 5Z 8Z tetradecedienic acid + CoA + H+ | cytosol | - | SCN18_26_2_15_R4_B_scaffold_42_201769_202635__ | -
R 3 Hydroxyacid Acyl CoA Synthetase  C142 | 3 hydroxy 5Z 8Z tetradecedienic acid + ATP + CoA → 3 hydroxy 5Z 8Z tetradecedienyl CoA + AMP + Diphosphate | cytosol | - | SCN18_26_2_15_R4_B_scaffold_14_202898_204664__ | -
3R  3 Hydroxyacyl CoANADP oxidoreductase | 3-Oxohexanoyl-CoA + H+ + NADPH ⇌ (R)-Hydroxyhexanoyl-CoA + NADP+ | cytosol | 1.1.1.36 | SCN18_26_2_15_R4_B_scaffold_397_37207_37959__ | -
R hydroxy acyl CoA thioesterase  C60 | (R)-Hydroxyhexanoyl-CoA + H2O → 3 hydroxyhexanoic acid + CoA + H+ | cytosol | - | SCN18_26_2_15_R4_B_scaffold_42_201769_202635__ | -
R 3 Hydroxyacid Acyl CoA Synthetase  C60 | 3 hydroxyhexanoic acid + ATP + CoA → (R)-Hydroxyhexanoyl-CoA + AMP + Diphosphate | cytosol | - | SCN18_26_2_15_R4_B_scaffold_14_202898_204664__ | -
3R  3 Hydroxyacyl CoANADP oxidoreductase | 3 oxoheptanoyl CoA + H+ + NADPH ⇌ 3 Hydroxyheptanoyl CoA + NADP+ | cytosol | - | SCN18_26_2_15_R4_B_scaffold_397_37207_37959__ | -
R hydroxy acyl CoA thioesterase  C70 | 3 Hydroxyheptanoyl CoA + H2O → 3 hydroxyheptanoic acid + CoA + H+ | cytosol | - | SCN18_26_2_15_R4_B_scaffold_42_201769_202635__ | -
R 3 Hydroxyacid Acyl CoA Synthetase  C70 | 3 hydroxyheptanoic acid + ATP + CoA → 3 Hydroxyheptanoyl CoA + AMP + Diphosphate | cytosol | - | SCN18_26_2_15_R4_B_scaffold_14_202898_204664__ | -
3R  3 Hydroxyacyl CoANADP oxidoreductase | 3-Oxooctanoyl-CoA + H+ + NADPH ⇌ (R)-Hydroxyoctanoyl-CoA + NADP+ | cytosol | 1.1.1.36 | SCN18_26_2_15_R4_B_scaffold_397_37207_37959__ | -
R hydroxy acyl CoA thioesterase  C80 | (R)-Hydroxyoctanoyl-CoA + H2O → 3 hydroxyoctanoic acid + CoA + H+ | cytosol | - | SCN18_26_2_15_R4_B_scaffold_42_201769_202635__ | -
R 3 Hydroxyacid Acyl CoA Synthetase  C80 | 3 hydroxyoctanoic acid + ATP + CoA → (R)-Hydroxyoctanoyl-CoA + AMP + Diphosphate | cytosol | - | SCN18_26_2_15_R4_B_scaffold_14_202898_204664__ | -
3R  3 Hydroxyacyl CoANADP oxidoreductase | 3 Oxononanoyl CoA + H+ + NADPH ⇌ 3 Hydroxynonanoyl CoA + NADP+ | cytosol | - | SCN18_26_2_15_R4_B_scaffold_397_37207_37959__ | -
R hydroxy acyl CoA thioesterase  C90 | 3 Hydroxynonanoyl CoA + H2O → 3 hydroxynonanoic acid + CoA + H+ | cytosol | - | SCN18_26_2_15_R4_B_scaffold_42_201769_202635__ | -
R 3 Hydroxyacid Acyl CoA Synthetase  C90 | 3 hydroxynonanoic acid + ATP + CoA → 3 Hydroxynonanoyl CoA + AMP + Diphosphate | cytosol | - | SCN18_26_2_15_R4_B_scaffold_14_202898_204664__ | -
R  Hydroxyacyl CoANADP oxidoreductase | 3 Oxophenyldecanoyl CoA + H+ + NADPH ⇌ 3 Hydroxyphenyldecanoyl CoA + NADP+ | cytosol | - | SCN18_26_2_15_R4_B_scaffold_397_37207_37959__ | -
R hydroxy phenyl acyl CoA thioesterase  Phenyl C100 | 3 Hydroxyphenyldecanoyl CoA + H2O → 3 Hydroxy 10 phenyldecanoic acid + CoA + H+ | cytosol | - | SCN18_26_2_15_R4_B_scaffold_42_201769_202635__ | -
R 3 Hydroxyacid Acyl CoA Synthetase  Phenyl C100 | 3 Hydroxy 10 phenyldecanoic acid + ATP + CoA → 3 Hydroxyphenyldecanoyl CoA + AMP + Diphosphate | cytosol | - | SCN18_26_2_15_R4_B_scaffold_14_202898_204664__ | -
R  Hydroxyacyl CoANADP oxidoreductase | 3 Oxophenylbutanoyl CoA + H+ + NADPH ⇌ 3 Hydroxyphenylbutanoyl CoA + NADP+ | cytosol | - | SCN18_26_2_15_R4_B_scaffold_397_37207_37959__ | -
R hydroxy phenyl acyl CoA thioesterase  Phenyl C40 | 3 Hydroxyphenylbutanoyl CoA + H2O → 3 Hydroxyphenylbutanoic acid + CoA + H+ | cytosol | - | SCN18_26_2_15_R4_B_scaffold_42_201769_202635__ | -
R 3 Hydroxyacid Acyl CoA Synthetase  Phenyl C40 | 3 Hydroxyphenylbutanoic acid + ATP + CoA → 3 Hydroxyphenylbutanoyl CoA + AMP + Diphosphate | cytosol | - | SCN18_26_2_15_R4_B_scaffold_14_202898_204664__ | -
R  Hydroxyacyl CoANADP oxidoreductase | 3 Oxophenylpentanoyl CoA + H+ + NADPH ⇌ 3 Hydroxyphenylpentanoyl CoA + NADP+ | cytosol | - | SCN18_26_2_15_R4_B_scaffold_397_37207_37959__ | -
R hydroxy phenyl acyl CoA thioesterase  Phenyl C50 | 3 Hydroxyphenylpentanoyl CoA + H2O → 3 Hydroxy 5 phenylpentanoic acic + CoA + H+ | cytosol | - | SCN18_26_2_15_R4_B_scaffold_42_201769_202635__ | -
R 3 Hydroxyacid Acyl CoA Synthetase  Phenyl C50 | 3 Hydroxy 5 phenylpentanoic acic + ATP + CoA → 3 Hydroxyphenylpentanoyl CoA + AMP + Diphosphate | cytosol | - | SCN18_26_2_15_R4_B_scaffold_14_202898_204664__ | -
R  Hydroxyacyl CoANADP oxidoreductase | 3 Oxophenylhexanoyl CoA + H+ + NADPH ⇌ 3 Hydroxyphenylhexanoyl CoA + NADP+ | cytosol | - | SCN18_26_2_15_R4_B_scaffold_397_37207_37959__ | -
R hydroxy phenyl acyl CoA thioesterase  Phenyl C60 | 3 Hydroxyphenylhexanoyl CoA + H2O → 3 Hydroxy 6 phenylhexanoic acid + CoA + H+ | cytosol | - | SCN18_26_2_15_R4_B_scaffold_42_201769_202635__ | -
R 3 Hydroxyacid Acyl CoA Synthetase  Phenyl C60 | 3 Hydroxy 6 phenylhexanoic acid + ATP + CoA → 3 Hydroxyphenylhexanoyl CoA + AMP + Diphosphate | cytosol | - | SCN18_26_2_15_R4_B_scaffold_14_202898_204664__ | -
R  Hydroxyacyl CoANADP oxidoreductase | 3 Oxophenylheptanoyl CoA + H+ + NADPH ⇌ 3 Hydroxyphenylheptanoyl CoA + NADP+ | cytosol | - | SCN18_26_2_15_R4_B_scaffold_397_37207_37959__ | -
R hydroxy phenyl acyl CoA thioesterase  Phenyl C70 | 3 Hydroxyphenylheptanoyl CoA + H2O → 3 Hydroxy 7 phenylheptanoic acid + CoA + H+ | cytosol | - | SCN18_26_2_15_R4_B_scaffold_42_201769_202635__ | -
R 3 Hydroxyacid Acyl CoA Synthetase  Phenyl C70 | 3 Hydroxy 7 phenylheptanoic acid + ATP + CoA → 3 Hydroxyphenylheptanoyl CoA + AMP + Diphosphate | cytosol | - | SCN18_26_2_15_R4_B_scaffold_14_202898_204664__ | -
R  Hydroxyacyl CoANADP oxidoreductase | 3 Oxophenyloctanoyl CoA + H+ + NADPH ⇌ 3 Hydroxyphenyloctanoyl CoA + NADP+ | cytosol | - | SCN18_26_2_15_R4_B_scaffold_397_37207_37959__ | -
R hydroxy phenyl acyl CoA thioesterase  Phenyl C80 | 3 Hydroxyphenyloctanoyl CoA + H2O → 3 Hydroxy 8 phenyloctanoic acid + CoA + H+ | cytosol | - | SCN18_26_2_15_R4_B_scaffold_42_201769_202635__ | -
R 3 Hydroxyacid Acyl CoA Synthetase  Phenyl C80 | 3 Hydroxy 8 phenyloctanoic acid + ATP + CoA → 3 Hydroxyphenyloctanoyl CoA + AMP + Diphosphate | cytosol | - | SCN18_26_2_15_R4_B_scaffold_14_202898_204664__ | -
R  Hydroxyacyl CoANADP oxidoreductase | 3 Oxophenylnonanoyl CoA + H+ + NADPH ⇌ 3 Hydroxyphenylnonanoyl CoA + NADP+ | cytosol | - | SCN18_26_2_15_R4_B_scaffold_397_37207_37959__ | -
R hydroxy phenyl acyl CoA thioesterase  Phenyl C90 | 3 Hydroxyphenylnonanoyl CoA + H2O → 3 Hydroxy 9 phenylnonanoic acid + CoA + H+ | cytosol | - | SCN18_26_2_15_R4_B_scaffold_42_201769_202635__ | -
R 3 Hydroxyacid Acyl CoA Synthetase  Phenyl C90 | 3 Hydroxy 9 phenylnonanoic acid + ATP + CoA → 3 Hydroxyphenylnonanoyl CoA + AMP + Diphosphate | cytosol | - | SCN18_26_2_15_R4_B_scaffold_14_202898_204664__ | -
R  Hydroxyacyl CoANADP oxidoreductase | 3 Oxo 6 acetylthiohexanoyl CoA + H+ + NADPH ⇌ 3 Hydroxy 6 acetylthiohexanoyl CoA + NADP+ | cytosol | - | SCN18_26_2_15_R4_B_scaffold_397_37207_37959__ | -
R hydroxy acetylthio acyl CoA thioesterase  Acetylthio C60 | 3 Hydroxy 6 acetylthiohexanoyl CoA + H2O → 3 Hydroxy 6acetylthiohexanoic acid + CoA + H+ | cytosol | - | SCN18_26_2_15_R4_B_scaffold_42_201769_202635__ | -
R 3 Hydroxyacid Acyl CoA Synthetase  Acetylthio C60 | 3 Hydroxy 6acetylthiohexanoic acid + ATP + CoA → 3 Hydroxy 6 acetylthiohexanoyl CoA + AMP + Diphosphate | cytosol | - | SCN18_26_2_15_R4_B_scaffold_14_202898_204664__ | -
R 3 Hydroxyacid Acyl CoA Synthetase  C160 | 3 Hydroxyhexadecanoic acid + ATP + CoA → 3 Hydroxyhexadecanoyl CoA + AMP + Diphosphate | cytosol | - | SCN18_26_2_15_R4_B_scaffold_14_202898_204664__ | -
R hydroxy acyl CoA thioesterase  C160 | 3 Hydroxyhexadecanoyl CoA + H2O → 3 Hydroxyhexadecanoic acid + CoA + H+ | cytosol | - | SCN18_26_2_15_R4_B_scaffold_42_201769_202635__ | -
R 3 Hydroxyacid Acyl CoA Synthetase  C50 | 3 Hydroxypentanoic acid + ATP + CoA → 3 Hydroxpypentoyl CoA + AMP + Diphosphate | cytosol | - | SCN18_26_2_15_R4_B_scaffold_14_202898_204664__ | -
R hydroxy acyl CoA thioesterase  C50 | 3 Hydroxpypentoyl CoA + H2O → 3 Hydroxypentanoic acid + CoA + H+ | cytosol | - | SCN18_26_2_15_R4_B_scaffold_42_201769_202635__ | -
R 3 Hydroxyacid Acyl CoA Synthetase  Acetylthio C40 | 3 Hydroxy 4 acetylthiobutanoic acid + ATP + CoA → 3 Hydroxy 4 acetylthiobutanyl CoA + AMP + Diphosphate | cytosol | - | SCN18_26_2_15_R4_B_scaffold_14_202898_204664__ | -
R hydroxy acetylthio acyl CoA thioesterase  Acetylthio C40 | 3 Hydroxy 4 acetylthiobutanyl CoA + H2O → 3 Hydroxy 4 acetylthiobutanoic acid + CoA + H+ | cytosol | - | SCN18_26_2_15_R4_B_scaffold_42_201769_202635__ | -

Subsystem: PHAs Metabolism